One subsystem of AGORA2 Escherichia coli PA4, a genome-scale metabolic model of Escherichia coli PA4, version 2.01: 7 reactions and 10 genes.

1. N-acetylglutamate synthase, EC 2.3.1.1
   Acetyl-CoA + L-glutamate => N-acetyl-L-glutamate(2-) + Coenzyme A + proton  (cytosol)
   Genes: 1005489.3.3719_1.peg

2. Acetylornithine deacetylase, reversible, EC 3.5.1.14, 3.5.1.16
   N(2)-acetyl-L-ornithine + Water <=> Acetate + Ornithine  (cytosol)
   Genes: 1005489.3.1948.peg or 1005489.3.2443_10.peg or 1005489.3.3553.peg or 1005489.3.4280.peg

3. ornithine carbamoyltransferase, EC 2.1.3.3
   Carbamoyl phosphate + Ornithine <=> L-citrulline + proton + hydrogenphosphate  (cytosol)
   Genes: 1005489.3.5362_21.peg

4. Ornithine Decarboxylase, EC 4.1.1.17
   proton + Ornithine => Carbon dioxide + Putrescine  (cytosol)
   Genes: BC47_RS21540 or BC47_RS07545

5. Spermidine Synthase, EC 2.5.1.16
   S-Adenosylmethioninamine + Putrescine => 5-Methylthioadenosine + proton + Spermidine  (cytosol)
   Genes: BC47_RS24420

6. N-acetyl-g-glutamyl-phosphate reductase, EC 1.2.1.38
   2-acetamido-5-oxopentanoate + Nicotinamide adenine dinucleotide phosphate + hydrogenphosphate <=> N-acetyl-L-gamma-glutamyl phosphate(3-) + proton + Nicotinamide adenine dinucleotide phosphate - reduced  (cytosol)
   Genes: 1005489.3.5051.peg

7. L-Glutamate 5-Semialdehyde Dehydratase (Spontaneous)
   L-Glutamate 5-semialdehyde => 1-Pyrroline-5-carboxylate + Water + proton  (cytosol)

Subsystem: Urea cycle